AGORA 1.03 Bifidobacterium dentium ATCC 27678: Folate metabolism
Organism: Bifidobacterium dentium ATCC 27678
26 reactions and 15 genes.

reaction | equation | compartment | EC | gene rule | PMID
ADCS: 4-amino-4-deoxychorismate synthase | chorismate + L-glutamine → 4-amino-4-deoxychorismate + L-glutamate(1-) | cytosol | 2.6.1.85 | 6666666.58910.peg.692 | -
ADCL: 4-aminobenzoate synthase | 4-amino-4-deoxychorismate → 4-Aminobenzoate + proton + pyruvate | cytosol | 4.1.3.38 | 6666666.58910.peg.631 | -
DHPS: dihydropteroate synthase | 2-Amino-4-hydroxy-6-hydroxymethyl-7,8-dihydropteridine + 4-Aminobenzoate → Dihydropteroate + Water | cytosol | - | 6666666.58910.peg.191 | -
DHFS: dihydrofolate synthase | ATP + Dihydropteroate + L-glutamate(1-) → ADP + 7,8-Dihydrofolate + proton + hydrogenphosphate | cytosol | 6.3.2.12, 6.3.2.17 | 6666666.58910.peg.1448 and 6666666.58910.peg.1448 | -
DHFOR2: dihydrofolate reductase | 7,8-Dihydrofolate + Nicotinamide adenine dinucleotide phosphate ⇌ Folate + Nicotinamide adenine dinucleotide phosphate - reduced | cytosol | - | 6666666.58910.peg.213 | -
DHFR: Dihydrofolate Reductase | 7,8-Dihydrofolate + proton + Nicotinamide adenine dinucleotide phosphate - reduced ⇌ Nicotinamide adenine dinucleotide phosphate + 5,6,7,8-Tetrahydrofolate | cytosol | 1.5.1.3 | 6666666.58910.peg.213 | -
FPGS: Folylpolyglutamate Synthetase | ATP + 4 L-glutamate(1-) + 5,6,7,8-Tetrahydrofolate → pentaglutamyl folate (THF) + ADP + 3 Water + proton + hydrogenphosphate | cytosol | - | 6666666.58910.peg.1421 | -
FPGS_tm: TetrahydrofolateL-glutamate gamma-ligase (ADP-forming) | ATP + L-glutamate(1-) + 5,6,7,8-Tetrahydrofolate → ADP + proton + hydrogenphosphate + Tetrahydrofolyl-[Glu](2) | cytosol | 6.3.2.17 | 6666666.58910.peg.1448 and 6666666.58910.peg.1448 | -
FTHFL: Formate-Tetrahydrofolate Ligase | ATP + Formate + 5,6,7,8-Tetrahydrofolate → 10-Formyltetrahydrofolate + ADP + hydrogenphosphate | cytosol | - | 6666666.58910.peg.475 | -
FPGS7: Folylpolyglutamate Synthetase (10Fthf) | 10-Formyltetrahydrofolate + ATP + 4 L-glutamate(1-) → 10-formyltetrahydrofolate-[Glu](5) + ADP + 3 Water + proton + hydrogenphosphate | cytosol | - | 6666666.58910.peg.1448 and 6666666.58910.peg.1448 | -
MTHFC: Methenyltetrahydrofolate Cyclohydrolase | Water + 5,10-Methenyltetrahydrofolate ⇌ 10-Formyltetrahydrofolate + proton | cytosol | 1.5.1.15, 3.5.4.9 | (6666666.58910.peg.2057 and 6666666.58910.peg.2057) or 6666666.58910.peg.475 | -
DHPS2: dihydropteroate synthase | 4-Aminobenzoate + 6-hydroxymethyl-dihydropterin pyrophosphate → Dihydropteroate + Diphosphate | cytosol | 2.5.1.15 | 6666666.58910.peg.186 | -
FOLD3: dihydropteroate synthase | 2-Amino-4-hydroxy-6-hydroxymethyl-7,8-dihydropteridine diphosphate + 4-Aminobenzoate → Dihydropteroate + Diphosphate | cytosol | 2.5.1.15 | 6666666.58910.peg.191 | -
AKP1: alkaline phosphatase (Dihydroneopterin) | 7,8-dihydroneopterin 3-triphosphate(4-) + 3 Water → Dihydroneopterin + 2 proton + 3 hydrogenphosphate | cytosol | 3.1.3.1 | 6666666.58910.peg.784 | -
DHNPA: dihydroneopterin aldolase | Dihydroneopterin → 2-Amino-4-hydroxy-6-hydroxymethyl-7,8-dihydropteridine + glycolaldehyde | cytosol | - | 6666666.58910.peg.190 | -
HPPK: 2-amino-4-hydroxy-6-hydroxymethyldihydropteridine diphosphokinase | 2-Amino-4-hydroxy-6-hydroxymethyl-7,8-dihydropteridine + ATP → 2-Amino-4-hydroxy-6-hydroxymethyl-7,8-dihydropteridine diphosphate + AMP + proton | cytosol | - | 6666666.58910.peg.190 | -
DHNPA2: dihydroneopterin aldolase | Dihydroneopterin → 6-hydroxymethyl dihydropterin + glycolaldehyde | cytosol | - | 6666666.58910.peg.185 | -
HPPK2: 6-hydroxymethyl-dihydropterin pyrophosphokinase | 6-hydroxymethyl dihydropterin + ATP → 6-hydroxymethyl-dihydropterin pyrophosphate + AMP + proton | cytosol | 2.7.6.3 | 6666666.58910.peg.185 | -
FTHFCL: 5-Formethyltetrahydrofolate Cyclo-Ligase | 5-formyltetrahydrofolate(2-) + ATP → ADP + 5,10-Methenyltetrahydrofolate + hydrogenphosphate | cytosol | 6.3.3.2 | 6666666.58910.peg.335 | -
MTHFD: Methylenetetrahydrofolate Dehydrogenase (NADP) | 5,10-Methylenetetrahydrofolate + Nicotinamide adenine dinucleotide phosphate ⇌ 5,10-Methenyltetrahydrofolate + Nicotinamide adenine dinucleotide phosphate - reduced | cytosol | 1.5.1.5 | 6666666.58910.peg.2057 and 6666666.58910.peg.2057 | -
METFR: methylenetetrahydrofolate reductase NADPH2 | 5-Methyltetrahydrofolate + Nicotinamide adenine dinucleotide phosphate ⇌ 2 proton + 5,10-Methylenetetrahydrofolate + Nicotinamide adenine dinucleotide phosphate - reduced | cytosol | - | 6666666.58910.peg.1873 | -
r0792: 5-Methyltetrahydrofolate:NAD+ Oxidoreductase / Ec:1.5.1.20 | 5-Methyltetrahydrofolate + Nicotinamide adenine dinucleotide ⇌ 2 proton + 5,10-Methylenetetrahydrofolate + Nicotinamide adenine dinucleotide - reduced | cytosol | - | 6666666.58910.peg.1873 | -
r0120: GTP 7, 8-8, 9-Dihydrolase | GTP + Water → Formamidopyrimidine nucleoside triphosphate | cytosol | 3.5.4.16 | 6666666.58910.peg.192 | -
r0775: Formamidopyrimidine Nucleoside Triphosphate 7, 8-8, 9-Dihydrolase | Formamidopyrimidine nucleoside triphosphate + Water → 2,5-Diaminopyrimidine nucleoside triphosphate + Formate + proton | cytosol | 3.5.4.16 | 6666666.58910.peg.192 | -
r0777: GTP 7, 8-8, 9-Dihydrolase | 2,5-Diaminopyrimidine nucleoside triphosphate → 2,5-Diamino-6-(5-triphosphoryl-3,4-trihydroxy-2-oxopentyl)- amino-4-oxopyrimidine | cytosol | 3.5.4.16 | 6666666.58910.peg.192 | -
r0708: 2-Amino-4-Hydroxy-6- (Erythro-1, 2, 3-Trihydroxypropyl) Dihydropteridine Triphosphate 7, 8-8, 9-Dihydrolase | 7,8-dihydroneopterin 3-triphosphate(4-) + Water → 2,5-Diamino-6-(5-triphosphoryl-3,4-trihydroxy-2-oxopentyl)- amino-4-oxopyrimidine | cytosol | 3.5.4.16 | 6666666.58910.peg.192 | -